One subsystem of Model Exported from COBRA Toolbox (emilpaulitz/PCM), a genome-scale metabolic model of an organism or community that the file does not name: 5 reactions and 10 genes.

1. L-tyrosine:2-oxoglutarate aminotransferase, EC 2.6.1.1, 2.6.1.9
   alpha-Ketoglutarate, 2-Oxoglutarate + H+, proton + L-Tyrosine <=> Glutamate + 3-(4-Hydroxyphenyl)pyruvate  (chloroplast)
   Genes: At1g71920 or At2g22250 or At4g31990 or At5g10330 or At5g11520
   Rhea 15093, 15094; KEGG R00734; MetaNetX MNXR105000

2. 4-hydroxyphenylpyruvate:oxygen oxidoreductase (hydroxylating,decarboxylating); 1.13.11.27
   O2, oxygen + 3-(4-Hydroxyphenyl)pyruvate => CO2, carbon dioxide + Homogentisate  (chloroplast)
   Genes: At1g06570
   Rhea 16189, 16190; KEGG R02521; MetaNetX MNXR94843

3. all-trans-nonaprenyl-diphosphate:homogentisate nonaprenyltransferase (decarboxylating); 2.5.1.117
   all-trans-Nonaprenyl diphosphate + Homogentisate <=> CO2, carbon dioxide + Diphosphate, Pyrophosphate + 3 H+, proton + 2-Methyl-6-solanyl-1,4-benzoquinol  (chloroplast)
   Genes: At3g11945
   KEGG R08782; MetaNetX MNXR196180

4. geranylgeranyl-diphosphate:isopentenyl-diphosphate transtransferase (adding 5 isopentenyl units; 2.5.1.85
   3 H+, proton + 5 [PR0101] Isopentenyl_diphosphate + Geranylgeranyl_diphosphate => 5 Diphosphate, Pyrophosphate + all-trans-Nonaprenyl diphosphate  (chloroplast)
   Genes: At1g17050 or At1g78510
   Rhea 27594, 27595; KEGG R09251; MetaNetX MNXR112686

5. S-adenosyl-L-methionine:2-methyl-6-solanyl-1,4-benzoquinol C3-methyltransferase, EC 2.1.1.295
   S-Adenosylmethionine + 2-Methyl-6-solanyl-1,4-benzoquinol => Adenosylhomocysteine + H+, proton + Plastoquinol-9  (chloroplast)
   Genes: At3g63410
   KEGG R10709; MetaNetX MNXR196387

Subsystem: Plastoquinone biosynthesis